One subsystem of Model Exported from COBRA Toolbox (hongzhonglu/yeast_GEM_multi_omics_analysis), a genome-scale metabolic model of Saccharomyces cerevisiae S288C: 9 reactions and 11 genes.

1. phosphoglucosamine mutase
   alpha-D-glucosamine 1-phosphate <=> alpha-D-glucosamine 6-phosphate  (cytoplasm)
   Genes: PCM1

2. glucosamine-6-phosphate deaminase
   alpha-D-glucosamine 6-phosphate + H2O => ammonium + D-fructose 6-phosphate  (cytoplasm)

3. N-acetylglucosamine-6-phosphate synthase
   acetyl-CoA + alpha-D-glucosamine 6-phosphate => CoA + H+ + N-acetyl-D-glucosamine 6-phosphate  (cytoplasm)
   Genes: GNA1
   Note: alternative MetaNetX ID MNXR124394 (PR #220) | rxnDirection curated (PR #227)

4. phosphoacetylglucosamine mutase
   N-acetyl-D-glucosamine 6-phosphate <=> N-acetyl-alpha-D-glucosamine 1-phosphate  (cytoplasm)
   Genes: PCM1

5. UDP-N-acetylglucosamine diphosphorylase
   H+ + N-acetyl-alpha-D-glucosamine 1-phosphate + UTP <=> diphosphate + UDP-N-acetyl-alpha-D-glucosamine  (cytoplasm)
   Genes: QRI1

6. chitin synthase
   UDP-N-acetyl-alpha-D-glucosamine => chitin + H+ + UDP  (cytoplasm)
   Genes: CHS3 or CHS2 or CHS1

7. [1,4-(N-Acetyl-beta-D-glucosaminyl)]n glycanohydrolase
   chitin + H2O <=> N-Acetyl-D-glucosamine  (cytoplasm)
   Genes: CTS2 or CTS1
   Note: added after new annotation (PR #142)

8. NADH:ferricytochrome-b5 oxidoreductase
   NADH + 2 Ferricytochrome b5 <=> H+ + NAD + 2 Ferrocytochrome b5  (cytoplasm)
   Genes: CBR1 or PGA3
   Note: added after new annotation (PR #142)

9. NADH-cytochrome b5 reductase 1 (EC 1.6.2.2) (Microsomal cytochrome b reductase) (P35)
   NADH + 2 Ferricytochrome b5 <=> H+ + NAD + 2 Ferrocytochrome b5  (cytoplasm)
   Genes: CBR1 or MCR1 or PGA3
   Note: added after new annotation (PR #142)

Genes: CHS3, CHS2, CHS1, GNA1, PCM1, QRI1, CBR1, PGA3, MCR1, CTS2, CTS1

Subsystem: Amino sugar and nucleotide sugar metabolism